Steroid metabolism in Salmonella enterica subsp enterica serovar Agona str 45 E 09
Subsystem of AGORA2 Salmonella enterica subsp enterica serovar Agona str 45 E 09, a genome-scale metabolic model of Salmonella enterica subsp enterica serovar Agona str 45 E 09, version 2.01. It holds 4 reactions and 6 genes.

1. 3alpha,7alpha,24-trihydroxy-5beta-cholestanoyl-CoA oxidoreductase (NAD)
   25(S)-trihydroxycoprostanoyl-CoA + NAD+ <-> 3a,7a-Dihydroxy-5b-24-oxocholestanoyl-CoA + H+ + NADH  (cytosol)
   Genes: SA45_RS22070 or SA45_RS23565

2. cholesterol ester acylhydrolase
   H2O + cholesterol ester <-> R total 2 position + cholesterol + H+  (cytosol)
   Genes: WP_000210991.1

3. 11-Deoxycorticosterone ketol-isomerase
   11-deoxycorticosterone <-> 20-Hydroxy-3-oxopregn-4-en-21-al  (cytosol)
   Genes: WP_000724126.1 or SA45_RS07925

4. Steryl-Sulfatase, EC 3.1.6.2
   3beta-hydroxyandrost-5-en-17-one 3-sulfate(1-) + H2O -> 3beta-hydroxyandrost-5-en-17-one + H+ + sulfate  (cytosol)
   Genes: SA45_RS08740